8-amino-7-oxononanoate biosynthesis I in an organism or community that the file does not name
Subsystem of BP (cumbof/muODE), a genome-scale metabolic model of an organism or community that the file does not name. It holds 26 reactions and 5 genes.

1. Butyryl-[acyl-carrier protein]:malonyl-CoA C-acyltransferase(decarboxylating, oxoacyl- and enoyl-reducing) (rxn05322_c0), EC 2.3.1.85, 2.3.1.86
   H+ + NADH + But-2-enoyl-[acyl-carrier protein] => NAD + Butyryl-ACP  (cytosol)
   Genes: ABXX02000001_1_355 or ABXX02000003_1_138 or ABXX02000003_1_200 or ABXX02000003_1_322 or ABXX02000005_1_97

2. butyryl-[acyl-carrier protein]:malonyl-[acyl-carrier-protein] C-acyltransferase (decarboxylating) (rxn05346_c0), EC 2.3.1.85, 2.3.1.86
   H+ + Butyryl-ACP + Malonyl-acyl-carrierprotein- => CO2 + 3-Oxohexanoyl-[acp] + ACP  (cytosol)
   Genes: ABXX02000003_1_138 or ABXX02000003_1_200 or ABXX02000003_1_322 or ABXX02000005_1_97

3. (3R)-3-Hydroxyhexanoyl-[acyl-carrier-protein]:NADP+ oxidoreductase (rxn05337_c0), EC 2.3.1.85, 2.3.1.86
   NADP + D-3-Hydroxyhexanoyl-[acp] <=> H+ + NADPH + 3-Oxohexanoyl-[acp]  (cytosol)
   Genes: ABXX02000001_1_355 or ABXX02000003_1_138 or ABXX02000003_1_200 or ABXX02000003_1_322 or ABXX02000005_1_97

4. Dodecanoyl-[acyl-carrier protein]:malonyl-CoA C-acyltransferase(decarboxylating, oxoacyl- and enoyl-reducing) (rxn05324_c0), EC 2.3.1.85, 2.3.1.86
   H+ + NADH + (2E)-Dodecenoyl-[acp] => NAD + Dodecanoyl-ACP  (cytosol)
   Genes: ABXX02000001_1_355 or ABXX02000003_1_138 or ABXX02000003_1_200 or ABXX02000003_1_322 or ABXX02000005_1_97

5. dodecanoyl-[acyl-carrier-protein]:malonyl-[acyl-carrier-protein] C-acyltransferase (decarboxylating) (rxn05345_c0), EC 2.3.1.85, 2.3.1.86
   H+ + Dodecanoyl-ACP + Malonyl-acyl-carrierprotein- => CO2 + 3-oxotetradecanoyl-acp + ACP  (cytosol)
   Genes: ABXX02000003_1_138 or ABXX02000003_1_200 or ABXX02000003_1_322 or ABXX02000005_1_97

6. (3R)-3-Hydroxytetradecanoyl-[acyl-carrier-protein]:NADP+ oxidoreductase (rxn05342_c0), EC 2.3.1.85, 2.3.1.86
   NADP + HMA <=> H+ + NADPH + 3-oxotetradecanoyl-acp  (cytosol)
   Genes: ABXX02000001_1_355 or ABXX02000003_1_138 or ABXX02000003_1_200 or ABXX02000003_1_322 or ABXX02000005_1_97

7. (3R)-3-Hydroxybutanoyl-[acyl-carrier-protein] hydro-lyase (rxn05330_c0), EC 2.3.1.85, 2.3.1.86
   D-3-Hydroxyhexanoyl-[acp] <=> H2O + (2E)-Hexenoyl-[acp]  (cytosol)
   Genes: ABXX02000001_1_355 or ABXX02000003_1_138 or ABXX02000003_1_200 or ABXX02000003_1_322 or ABXX02000005_1_97

8. Hexanoyl-[acyl-carrier protein]:malonyl-CoA C-acyltransferase(decarboxylating, oxoacyl- and enoyl-reducing) (rxn05326_c0), EC 2.3.1.85, 2.3.1.86
   H+ + NADH + (2E)-Hexenoyl-[acp] => NAD + Hexanoyl-ACP  (cytosol)
   Genes: ABXX02000001_1_355 or ABXX02000003_1_138 or ABXX02000003_1_200 or ABXX02000003_1_322 or ABXX02000005_1_97

9. hexanoyl-[acyl-carrier protein]:malonyl-[acyl-carrier-protein] C-acyltransferase (decarboxylating) (rxn05350_c0), EC 2.3.1.85, 2.3.1.86
   H+ + Hexanoyl-ACP + Malonyl-acyl-carrierprotein- => CO2 + 3-oxooctanoyl-acp + ACP  (cytosol)
   Genes: ABXX02000003_1_138 or ABXX02000003_1_200 or ABXX02000003_1_322 or ABXX02000005_1_97

10. (3R)-3-Hydroxyoctanoyl-[acyl-carrier-protein]:NADP+ oxidoreductase (rxn05341_c0), EC 2.3.1.85, 2.3.1.86
   NADP + (R)-3-Hydroxyoctanoyl-[acyl-carrier protein] <=> H+ + NADPH + 3-oxooctanoyl-acp  (cytosol)
   Genes: ABXX02000001_1_355 or ABXX02000003_1_138 or ABXX02000003_1_200 or ABXX02000003_1_322 or ABXX02000005_1_97

11. (3R)-3-Hydroxypalmitoyl-[acyl-carrier-protein] hydro-lyase (rxn05332_c0), EC 2.3.1.85, 2.3.1.86
   R-3-hydroxypalmitoyl-acyl-carrierprotein- <=> H2O + (2E)-Hexadecenoyl-[acp]  (cytosol)
   Genes: ABXX02000001_1_355 or ABXX02000003_1_138 or ABXX02000003_1_200 or ABXX02000003_1_322 or ABXX02000005_1_97

12. Hexadecanoyl-[acyl-carrier protein]:malonyl-CoA C-acyltransferase(decarboxylating, oxoacyl- and enoyl-reducing) (rxn05328_c0), EC 2.3.1.85, 2.3.1.86
   H+ + NADH + (2E)-Hexadecenoyl-[acp] => NAD + hexadecanoyl-acp  (cytosol)
   Genes: ABXX02000001_1_355 or ABXX02000003_1_138 or ABXX02000003_1_200 or ABXX02000003_1_322 or ABXX02000005_1_97

13. (3R)-3-Hydroxybutanoyl-[acyl-carrier-protein] hydro-lyase (rxn05334_c0), EC 2.3.1.85, 2.3.1.86
   (R)-3-Hydroxyoctanoyl-[acyl-carrier protein] => H2O + (2E)-Octenoyl-[acp]  (cytosol)
   Genes: ABXX02000001_1_355 or ABXX02000003_1_138 or ABXX02000003_1_200 or ABXX02000003_1_322 or ABXX02000005_1_97

14. Octanoyl-[acyl-carrier protein]:malonyl-CoA C-acyltransferase(decarboxylating, oxoacyl- and enoyl-reducing) (rxn05325_c0), EC 2.3.1.85, 2.3.1.86
   H+ + NADH + (2E)-Octenoyl-[acp] => NAD + Octanoyl-ACP  (cytosol)
   Genes: ABXX02000001_1_355 or ABXX02000003_1_138 or ABXX02000003_1_200 or ABXX02000003_1_322 or ABXX02000005_1_97

15. Octanoyl-[acyl-carrier protein]:malonyl-[acyl-carrier-protein] C-acyltransferase (decarboxylating) (rxn05343_c0), EC 2.3.1.85, 2.3.1.86
   H+ + Octanoyl-ACP + Malonyl-acyl-carrierprotein- => CO2 + 3-oxodecanoyl-acp + ACP  (cytosol)
   Genes: ABXX02000003_1_138 or ABXX02000003_1_200 or ABXX02000003_1_322 or ABXX02000005_1_97

16. (3R)-3-Hydroxydecanoyl-[acyl-carrier-protein]:NADP+ oxidoreductase (rxn05338_c0), EC 2.3.1.85, 2.3.1.86
   H+ + NADPH + 3-oxodecanoyl-acp => NADP + (R)-3-Hydroxydecanoyl-[acyl-carrier protein]  (cytosol)
   Genes: ABXX02000001_1_355 or ABXX02000003_1_138 or ABXX02000003_1_200 or ABXX02000003_1_322 or ABXX02000005_1_97

17. (3R)-3-Hydroxybutanoyl-[acyl-carrier-protein] hydro-lyase (rxn05333_c0), EC 2.3.1.85, 2.3.1.86
   (R)-3-Hydroxydecanoyl-[acyl-carrier protein] <=> H2O + (2E)-Decenoyl-[acp]  (cytosol)
   Genes: ABXX02000001_1_355 or ABXX02000003_1_138 or ABXX02000003_1_200 or ABXX02000003_1_322 or ABXX02000005_1_97

18. Decanoyl-[acyl-carrier protein]:malonyl-CoA C-acyltransferase(decarboxylating, oxoacyl- and enoyl-reducing) (rxn05327_c0), EC 2.3.1.85, 2.3.1.86
   H+ + NADH + (2E)-Decenoyl-[acp] => NAD + Decanoyl-ACP  (cytosol)
   Genes: ABXX02000001_1_355 or ABXX02000003_1_138 or ABXX02000003_1_200 or ABXX02000003_1_322 or ABXX02000005_1_97

19. Decanoyl-[acyl-carrier protein]:malonyl-[acyl-carrier-protein] C-acyltransferase (decarboxylating) (rxn05348_c0), EC 2.3.1.85, 2.3.1.86
   H+ + Decanoyl-ACP + Malonyl-acyl-carrierprotein- => CO2 + 3-oxododecanoyl-acp + ACP  (cytosol)
   Genes: ABXX02000003_1_138 or ABXX02000003_1_200 or ABXX02000003_1_322 or ABXX02000005_1_97

20. (3R)-3-Hydroxydodecanoyl-[acyl-carrier-protein]:NADP+ oxidoreductase (rxn05340_c0), EC 2.3.1.85, 2.3.1.86
   NADP + D-3-Hydroxydodecanoyl-[acp] <=> H+ + NADPH + 3-oxododecanoyl-acp  (cytosol)
   Genes: ABXX02000001_1_355 or ABXX02000003_1_138 or ABXX02000003_1_200 or ABXX02000003_1_322 or ABXX02000005_1_97

21. (3R)-3-Hydroxypalmitoyl-[acyl-carrier-protein] hydro-lyase (rxn05335_c0), EC 2.3.1.85, 2.3.1.86
   HMA <=> H2O + (2E)-Tetradecenoyl-[acp]  (cytosol)
   Genes: ABXX02000001_1_355 or ABXX02000003_1_138 or ABXX02000003_1_200 or ABXX02000003_1_322 or ABXX02000005_1_97

22. Tetradecanoyl-[acyl-carrier protein]:malonyl-CoA C-acyltransferase(decarboxylating, oxoacyl- and enoyl-reducing) (rxn05323_c0), EC 2.3.1.85, 2.3.1.86
   H+ + NADH + (2E)-Tetradecenoyl-[acp] => NAD + Myristoyl-ACP  (cytosol)
   Genes: ABXX02000001_1_355 or ABXX02000003_1_138 or ABXX02000003_1_200 or ABXX02000003_1_322 or ABXX02000005_1_97

23. Tetradecanoyl-[acyl-carrier protein]:malonyl-[acyl-carrier-protein] C-acyltransferase (decarboxylating) (rxn05344_c0), EC 2.3.1.85, 2.3.1.86
   H+ + Myristoyl-ACP + Malonyl-acyl-carrierprotein- => CO2 + 3-oxohexadecanoyl-acp + ACP  (cytosol)
   Genes: ABXX02000003_1_138 or ABXX02000003_1_200 or ABXX02000003_1_322 or ABXX02000005_1_97

24. (3R)-3-Hydroxypalmitoyl-[acyl-carrier-protein]:NADP+ oxidoreductase (rxn05336_c0), EC 2.3.1.85, 2.3.1.86
   NADP + R-3-hydroxypalmitoyl-acyl-carrierprotein- <=> H+ + NADPH + 3-oxohexadecanoyl-acp  (cytosol)
   Genes: ABXX02000001_1_355 or ABXX02000003_1_138 or ABXX02000003_1_200 or ABXX02000003_1_322 or ABXX02000005_1_97

25. (3R)-3-Hydroxybutanoyl-[acyl-carrier protein]:NADP+ oxidoreductase (rxn05339_c0), EC 2.3.1.85, 2.3.1.86
   NADP + (R)-3-Hydroxybutanoyl-[acyl-carrier protein] <=> H+ + NADPH + Acetoacetyl-ACP  (cytosol)
   Genes: ABXX02000001_1_355 or ABXX02000003_1_138 or ABXX02000003_1_200 or ABXX02000003_1_322 or ABXX02000005_1_97

26. Acyl-[acyl-carrier-protein]:malonyl-[acyl-carrier-protein] C-acyltransferase (decarboxylating) (rxn05347_c0), EC 2.3.1.85, 2.3.1.86
   H+ + Malonyl-acyl-carrierprotein- + Acetyl-ACP => CO2 + Acetoacetyl-ACP + ACP  (cytosol)
   Genes: ABXX02000003_1_138 or ABXX02000003_1_200 or ABXX02000003_1_322 or ABXX02000005_1_97

Genes: ABXX02000001_1_355, ABXX02000003_1_138, ABXX02000003_1_200, ABXX02000003_1_322, ABXX02000005_1_97